iNaus (maureencarey/paradigm): Reactions with no subsystem
Organism: an organism or community that the file does not name
24 reactions.

1. 4-Methyl-2-oxopentanoate:lipoamide oxidoreductase(decarboxylating and acceptor-2-methylpropanoylating) (4M2OPLOXRD), EC 1.2.4.4
   4-Methyl-2-oxopentanoate + H+ + Lipoamide → S-(3-Methylbutanoyl)-dihydrolipoamide + CO2  (cytoplasm)
   MetaNetX MNXR95029

2. Flavodoxin reductase (NADPH) (FLDR), EC 1.19.1.1
   Flavodoxin (oxidized) - obsolete + H+ + Nicotinamide adenine dinucleotide phosphate - reduced → Flavodoxin (reduced) - obsolete + Nicotinamide adenine dinucleotide phosphate  (cytoplasm)
   KEGG R11485; MetaNetX MNXR99598

3. generic_biomass
   0.1364 L-Alanine + 0.1349 L-Arginine + 0.6245 L-Asparagine + 0.2994 L-Aspartate + 60.01 ATP + 0.0674 L-Cysteine + 0.1353 L-Glutamine + 0.3505 L-Glutamate + 0.1827 Glycine + 0.1063 L-Histidine + 0.3566 L-Isoleucine + 0.3405 L-Leucine + 0.5124 L-Lysine + 0.1019 L-Methionine + 0.1823 L-Phenylalanine + 0.1085 L-Proline + 0.3055 L-Serine + 0.2045 L-Threonine + 0.02095 L-Tryptophan + 0.1379 L-Tyrosine + 0.203 L-Valine → 59.81 ADP + biomass + 59.81 H+ + 59.806 Phosphate  (cytoplasm)

4. protein aggregate reaction for biomass (protein_bm)
   0.1364 L-Alanyl-tRNA(Ala) + 0.1349 L-Arginyl-tRNA(Arg) + 0.6245 L-Asparaginyl-tRNA(Asn) + 0.2994 L-Aspartyl-tRNA(Asp) + 0.0674 L-Cysteinyl-tRNA(Cys) + 0.1 N Formylmethionyl tRNA + 0.1353 L-Glutaminyl-tRNA(Gln) + 0.3505 L-Glutamyl-tRNA(Glu) + 0.1827 Glycyl-tRNA(Gly) + 0.1063 L-Histidyl-tRNA(His) + 0.3566 L-Isoleucyl-tRNA(Ile) + 0.3405 L-Leucyl-tRNA(Leu) + 0.5124 L-Lysine-tRNA (Lys) + 0.1019 L-Methionyl-tRNA (Met) + 0.1823 L-Phenylalanyl-tRNA(Phe) + 0.1085 L-Prolyl-tRNA(Pro) + 0.3055 L-Seryl-tRNA(Ser) + 0.2045 L-Threonyl-tRNA(Thr) + 0.02095 L-Tryptophanyl-tRNA(Trp) + 0.1379 L-Tyrosyl-tRNA(Tyr) + 0.203 L-Valyl-tRNA(Val) → protein  (cytoplasm)

5. dgl_prod1
   diacylglycerols (total) → diacyl - phosphatidylglycerol (total)  (cytoplasm)

6. lipid aggregate reaction for biomass (lipid_bm)
   diacyl - phosphatidylglycerol (total) → lipid  (cytoplasm)

7. lipid10
   Phosphatidylethanolamine ⇌ Phosphatidylethanolamine (didodecanoyl, n-C12:0) + Phosphatidylethanolamine (ditetradecanoyl, n-C14:0) + Phosphatidylethanolamine (ditetradec-7-enoyl, n-C14:1) + Phosphatidylethanolamine (dihexadecanoyl, n-C16:0) + Phosphatidylethanolamine (dihexadec-9enoyl, n-C16:1) + Phosphatidylethanolamine (dioctadecanoyl, n-C18:0) + Phosphatidylethanolamine (dioctadec-11-enoyl, n-C18:1)  (extracellular)

8. lipid3
   diacylglycerols (total) ⇌ 1 2 Diacyl sn glycerol didodecanoyl n C120 + 1 2 Diacyl sn glycerol ditetradecanoyl n C140 + 1 2 Diacyl sn glycerol ditetradec 7 enoyl n C141 + 1 2 Diacyl sn glycerol dihexadecanoyl n C160 + 1 2 Diacyl sn glycerol dihexadec 9 enoyl n C161 + 1 2 Diacyl sn glycerol dioctadecanoyl n C180 + 1 2 Diacyl sn glycerol dioctadec 11 enoyl n C181  (cytoplasm)

9. dgl_prod2
   1 2 Diacyl sn glycerol didodecanoyl n C120 → diacyl - phosphatidylglycerol (total)  (cytoplasm)

10. dgl_prod3
   1 2 Diacyl sn glycerol ditetradecanoyl n C140 → diacyl - phosphatidylglycerol (total)  (cytoplasm)

11. dgl_prod4
   1 2 Diacyl sn glycerol ditetradec 7 enoyl n C141 → diacyl - phosphatidylglycerol (total)  (cytoplasm)

12. dgl_prod5
   1 2 Diacyl sn glycerol dihexadecanoyl n C160 → diacyl - phosphatidylglycerol (total)  (cytoplasm)

13. dgl_prod6
   1 2 Diacyl sn glycerol dihexadec 9 enoyl n C161 → diacyl - phosphatidylglycerol (total)  (cytoplasm)

14. dgl_prod7
   1 2 Diacyl sn glycerol dioctadecanoyl n C180 → diacyl - phosphatidylglycerol (total)  (cytoplasm)

15. dgl_prod8
   1 2 Diacyl sn glycerol dioctadec 11 enoyl n C181 → diacyl - phosphatidylglycerol (total)  (cytoplasm)

16. pe_prod15
   1-Acyl-sn-glycero-3-phosphoethanolamine (n-C18:1) → Phosphatidylethanolamine (total)  (cytoplasm)

17. ethanolaminephosphotransferase (ETHAPT)
   CDPethanolamine + 0.01 diacylglycerols (total) ⇌ CMP + H+ + 0.01 Phosphatidylethanolamine  (cytoplasm)

18. lipid5
   Phosphatidylethanolamine ⇌ Phosphatidylethanolamine (didodecanoyl, n-C12:0) + Phosphatidylethanolamine (ditetradecanoyl, n-C14:0) + Phosphatidylethanolamine (ditetradec-7-enoyl, n-C14:1) + Phosphatidylethanolamine (dihexadecanoyl, n-C16:0) + Phosphatidylethanolamine (dihexadec-9enoyl, n-C16:1) + Phosphatidylethanolamine (dioctadecanoyl, n-C18:0) + Phosphatidylethanolamine (dioctadec-11-enoyl, n-C18:1)  (cytoplasm)

19. pe_prod2
   Phosphatidylethanolamine (ditetradecanoyl, n-C14:0) → Phosphatidylethanolamine (total)  (cytoplasm)

20. pe_prod3
   Phosphatidylethanolamine (ditetradec-7-enoyl, n-C14:1) → Phosphatidylethanolamine (total)  (cytoplasm)

21. pe_prod4
   Phosphatidylethanolamine (dihexadecanoyl, n-C16:0) → Phosphatidylethanolamine (total)  (cytoplasm)

22. pe_prod5
   Phosphatidylethanolamine (dihexadec-9enoyl, n-C16:1) → Phosphatidylethanolamine (total)  (cytoplasm)

23. pe_prod7
   Phosphatidylethanolamine (dioctadec-11-enoyl, n-C18:1) → Phosphatidylethanolamine (total)  (cytoplasm)

24. acetyl-CoA C-acyltransferase (KAT6)
   3-Oxotetradecanoyl-CoA + Coenzyme A → Acetyl-CoA + Dodecanoyl-CoA (n-C12:0CoA)  (cytoplasm)